One subsystem of SGB_006 (petemeng/metagenomics-best-practices), a genome-scale metabolic model of an organism or community that the file does not name: 22 reactions and 14 genes.

1. methyloxaloacetate carboxy-lyase (2-oxobutanoate-forming), EC 4.1.1.112
   H+ + Methyloxaloacetate → CO2 + 2-Oxobutyrate  (cytosol)
   Genes: SGB_006__k141_14946_10 or SGB_006__k141_33522_3 or SGB_006__k141_41651_2 or SGB_006__k141_901_4
   KEGG R00995; MetaNetX MNXR106780

2. (S)-2-Aceto-2-hydroxybutanoate pyruvate-lyase (carboxylating), EC 2.2.1.6
   2-Hydroxyethyl-ThPP + 2-Oxobutyrate ⇌ TPP + 2-Aceto-2-hydroxybutanoate  (cytosol)
   Genes: SGB_006__k141_16279_8 and (SGB_006__k141_17799_2 or SGB_006__k141_53500_1)

3. pyruvate:thiamin diphosphate acetaldehydetransferase (decarboxylating), EC 1.2.4.1
   H+ + Pyruvate + TPP → CO2 + 2-Hydroxyethyl-ThPP  (cytosol)
   Genes: (SGB_006__k141_16279_8 or SGB_006__k141_52449_2) and (SGB_006__k141_17799_2 or SGB_006__k141_53500_1)
   KEGG R00014; MetaNetX MNXR102428

4. 2-Acetolactate pyruvate-lyase (carboxylating), EC 2.2.1.6
   ALCTT + TPP ⇌ Pyruvate + 2-Hydroxyethyl-ThPP  (cytosol)
   Genes: SGB_006__k141_16279_8 and (SGB_006__k141_17799_2 or SGB_006__k141_53500_1)
   KEGG R03050; MetaNetX MNXR107912

5. pyruvate:pyruvate acetaldehydetransferase (decarboxylating), EC 2.2.1.6
   H+ + 2 Pyruvate → CO2 + ALCTT  (cytosol)
   Genes: SGB_006__k141_16279_8 and (SGB_006__k141_17799_2 or SGB_006__k141_53500_1)
   KEGG R00006; MetaNetX MNXR106335

6. 2,3-Dihydroxy-3-methylbutanoate:NADP+ oxidoreductase (isomerizing), EC 1.1.1.86
   H+ + ALCTT + NADPH → NADP + 2,3-Dihydroxy-isovalerate  (cytosol)
   Genes: SGB_006__k141_41887_1
   KEGG R03051; MetaNetX MNXR107913

7. 2,3-Dihydroxy-3-methylbutanoate hydro-lyase, EC 4.2.1.9
   2,3-Dihydroxy-isovalerate → H2O + 3-Methyl-2-oxobutanoate  (cytosol)
   Genes: SGB_006__k141_38679_1 or SGB_006__k141_46471_1
   KEGG R01209; MetaNetX MNXR106867

8. L-Valine:2-oxoglutarate aminotransferase, EC 2.6.1.6, 2.6.1.42
   2-Oxoglutarate + L-Valine ⇌ L-Glutamate + 3-Methyl-2-oxobutanoate  (cytosol)
   Genes: SGB_006__k141_12760_2 or SGB_006__k141_36432_2 or SGB_006__k141_54292_2
   KEGG R01214; MetaNetX MNXR96230

9. L-Leucine:2-oxoglutarate aminotransferase, EC 2.6.1.6, 2.6.1.42
   2-Oxoglutarate + L-Leucine ⇌ L-Glutamate + 4MOP  (cytosol)
   Genes: SGB_006__k141_12760_2 or SGB_006__k141_36432_2 or SGB_006__k141_54292_2
   KEGG R01090; MetaNetX MNXR96229

10. L-Isoleucine:2-oxoglutarate aminotransferase, EC 2.6.1.6, 2.6.1.42
   2-Oxoglutarate + L-Isoleucine ⇌ L-Glutamate + 3MOP  (cytosol)
   Genes: SGB_006__k141_12760_2 or SGB_006__k141_36432_2 or SGB_006__k141_54292_2
   KEGG R02199; MetaNetX MNXR96228

11. (R)-2,3-Dihydroxy-3-methylbutanoate:NADP+ oxidoreductase (isomerizing), EC 1.1.1.86
   NADP + 2,3-Dihydroxy-isovalerate ⇌ H+ + NADPH + 2-Oxo-3-hydroxyisovalerate  (cytosol)
   Genes: SGB_006__k141_41887_1

12. (S)-2-Acetolactate methylmutase, EC 1.1.1.86
   (2S)-2-hydroxy-2-methyl-3-oxobutanoate ⇌ 2-Oxo-3-hydroxyisovalerate  (cytosol)
   Genes: SGB_006__k141_41887_1

13. pyruvate:2-oxobutanoate acetaldehydetransferase (decarboxylating), EC 2.2.1.6
   H+ + Pyruvate + 2-Oxobutyrate → CO2 + 2-Aceto-2-hydroxybutanoate  (cytosol)
   Genes: SGB_006__k141_16279_8 and (SGB_006__k141_17799_2 or SGB_006__k141_53500_1)

14. (S)-2-Aceto-2-hydroxybutanoate:NADP+ oxidoreductase (isomerizing), EC 1.1.1.86
   2-Aceto-2-hydroxybutanoate ⇌ (R)-3-Hydroxy-3-methyl-2-oxopentanoate  (cytosol)
   Genes: SGB_006__k141_41887_1

15. (R)-2,3-Dihydroxy-3-methylpentanoate:NADP+ oxidoreductase (isomerizing), EC 1.1.1.86
   NADP + 2,3-Dihydroxy-3-methylvalerate ⇌ H+ + NADPH + (R)-3-Hydroxy-3-methyl-2-oxopentanoate  (cytosol)
   Genes: SGB_006__k141_41887_1

16. ketol-acid reductoisomerase (2-Acetolactate), EC 1.1.1.86
   H+ + NADPH + 2-Aceto-2-hydroxybutanoate ⇌ NADP + 2,3-Dihydroxy-3-methylvalerate  (cytosol)
   Genes: SGB_006__k141_41887_1

17. (R)-2,3-Dihydroxy-3-methylpentanoate hydro-lyase, EC 4.2.1.9
   2,3-Dihydroxy-3-methylvalerate → H2O + 3MOP  (cytosol)
   Genes: SGB_006__k141_38679_1 or SGB_006__k141_46471_1

18. dihydroxy-acid dehydratase (2,3-dihydroxy-3-methylpentanoate), EC 4.2.1.9
   2,3-Dihydroxy-3-methylvalerate → H2O + (R)-2-Oxo-3-methylpentanoate  (cytosol)
   Genes: SGB_006__k141_38679_1 or SGB_006__k141_46471_1

19. pyruvate:pyruvate acetaldehydetransferase (decarboxylating), EC 2.2.1.6
   H+ + 2 Pyruvate → CO2 + (2S)-2-hydroxy-2-methyl-3-oxobutanoate  (cytosol)
   Genes: SGB_006__k141_16279_8 and (SGB_006__k141_17799_2 or SGB_006__k141_53500_1)

20. (R)-2,3-Dihydroxy-3-methylbutanoate:NADP+ oxidoreductase (isomerizing), EC 1.1.1.86
   NADP + (2R)-2,3-dihydroxy-3-methylbutanoate ⇌ H+ + NADPH + (2S)-2-hydroxy-2-methyl-3-oxobutanoate  (cytosol)
   Genes: SGB_006__k141_41887_1

21. (S)-2-Acetolactate pyruvate-lyase (carboxylating), EC 2.2.1.6
   TPP + (2S)-2-hydroxy-2-methyl-3-oxobutanoate ⇌ Pyruvate + 2-Hydroxyethyl-ThPP  (cytosol)
   Genes: SGB_006__k141_16279_8 and (SGB_006__k141_17799_2 or SGB_006__k141_53500_1)

22. (R)-2,3-Dihydroxy-3-methylbutanoate hydro-lyase, EC 4.2.1.9
   (2R)-2,3-dihydroxy-3-methylbutanoate → H2O + 3-Methyl-2-oxobutanoate  (cytosol)
   Genes: SGB_006__k141_38679_1 or SGB_006__k141_46471_1

Subsystem: L-isoleucine biosynthesis III